One subsystem of reference_database_1000 (csiro/PLUM), a genome-scale metabolic model of Pseudomonas aeruginosa PAO1: 6 reactions.
The model file names no subsystems; reactions are grouped by the subsystem or pathway that their identifiers have in BiGG, VMH, KEGG or MetaCyc, so a group may be only a fragment of its pathway.

- Arsenite [extracellular space] -> Arsenite [compartment p]. Arsenite transport via diffusion (extracellular to periplasm), no gene assigned.
- Formaldehyde [extracellular space] -> Formaldehyde [compartment p]. Formaldehyde transport via diffusion (extracellular to periplasm), no gene assigned.
- 4-Hydroxyphenylacetaldehyde [extracellular space] -> 4-Hydroxyphenylacetaldehyde [compartment p]. 4-hydroxyphenylacetaldehyde transport via diffusion (extracellular to periplasm), no gene assigned.
- D-Mannitol [extracellular space] -> D-Mannitol [compartment p]. Mannitol transport via diffusion (extracellular to periplasm), no gene assigned.
- N-Acetyl-D-glucosamine [extracellular space] -> N-Acetyl-D-glucosamine [compartment p]. N-Acetyl-D-glucosamine transport via diffusion (extracellular to periplasm), no gene assigned.
- Dimethyl sulfoxide [extracellular space] -> Dimethyl sulfoxide [compartment p]. Dimethyl sulfoxide transport via diffusion (extracellular to periplasm), no gene assigned.

Subsystem: Transport, Outer Membrane Porin